Cardiolipin Biosynthesis CL(14:1(9Z)/15:1(11Z)/20:1(13Z)/23:1(9Z)) (PW010899)

Organism: Saccharomyces cerevisiae S288C
Source: YMDB

Proteins
Probable 1-acyl-sn-glycerol-3-phosphate acyltransferase (SLC1, YDL052C, P33333); Glycerol-3-phosphate O-acyltransferase 1 (GPT1, YBL011W, P32784); Glycerol-3-phosphate O-acyltransferase 2 (GPT2, YKR067W, P36148); Lysophospholipid acyltransferase (ALE1, YOR175C, Q08548); CDP-diacylglycerol--glycerol-3-phosphate 3-phosphatidyltransferase (PGS1, YCL004W, P25578); Phosphatidate cytidylyltransferase (CDS1, YBR029C, P38221); Cardiolipin synthase (CRD1, YDL142C, Q07560); Lipase 5 (TGL5, YOR081C, Q12043); Lipase 4 (TGL4, YKR089C, P36165); Phosphatidylglycerophosphatase GEP4, mitochondrial (GEP4, YHR100C, P38812); Taz1p (N1NWI7); Cld1p (N1P9W4); Mitochondrial distribution and morphology protein 35 (MDM35, YKL053C-A, O60200); Mitochondrial distribution and morphology protein 10 (MDM10, YAL010C, P18409); Maintenance of mitochondrial morphology protein 1 (MMM1, YLL006W, P41800); Mitochondrial distribution and morphology protein 34 (MDM34, YGL219C, P53083); Phosphatidate cytidylyltransferase, mitochondrial (TAM41, YGR046W, P53230); Protein UPS1, mitochondrial (UPS1, YLR193C, Q05776); Lysophosphatidic acid:oleoyl-CoA acyltransferase 1 (LOA1, YPR139C, Q06508); Mitochondrial distribution and morphology protein 12 (MDM12, YOL009C, Q92328)

Metabolites
Coenzyme A; Glycerol 3-phosphate; Pyrophosphate; LPA(16:0/0:0); Cytidine triphosphate; Palmityl-CoA; Dihydroxyacetone phosphate; Cytidine monophosphate; NADPH; NADP; hexadec-2-enoyl-CoA; palmitoyl-CoA; hydron; water; phosphate; PA(16:0/16:1(9Z)); CL(14:1(9Z)/15:1(11Z)/20:1(13Z)/23:1(9Z)); 1-MLCL(0:0/16:0/16:0/16:0); 2-MLCL(16:0/16:0/16:0/0:0); CDP-DG(14:1(9Z)/15:1(11Z)); CDP-DG(20:1(13Z)/23:1(9Z)); PA(14:1(9Z)/15:1(11Z)); PGP(16:0/16:0); PG(16:0/16:0); Glycerone phosphate

Reactions of these enzymes among the pathway's metabolites
1. PA(14:1(9Z)/15:1(11Z)) + Hydrogen Ion + Cytidine triphosphate => Pyrophosphate + CDP-DG(14:1(9Z)/15:1(11Z)); enzyme: Phosphatidate cytidylyltransferase (CDS1), Phosphatidate cytidylyltransferase, mitochondrial (TAM41)
2. CDP-DG(14:1(9Z)/15:1(11Z)) + Glycerol 3-phosphate => PGP(16:0/16:0) + Hydrogen Ion + Cytidine monophosphate; enzyme: CDP-diacylglycerol--glycerol-3-phosphate 3-phosphatidyltransferase (PGS1)
3. PGP(16:0/16:0) + water => phosphate + PG(16:0/16:0); enzyme: Phosphatidylglycerophosphatase GEP4, mitochondrial (GEP4)
4. PG(16:0/16:0) + CDP-DG(20:1(13Z)/23:1(9Z)) => Cytidine monophosphate + Hydrogen Ion + CL(14:1(9Z)/15:1(11Z)/20:1(13Z)/23:1(9Z)); enzyme: Cardiolipin synthase (CRD1)
5. CL(14:1(9Z)/15:1(11Z)/20:1(13Z)/23:1(9Z)) => 1-MLCL(0:0/16:0/16:0/16:0); enzyme: Cld1p (N1P9W4)
6. 2-MLCL(16:0/16:0/16:0/0:0) => CL(14:1(9Z)/15:1(11Z)/20:1(13Z)/23:1(9Z)); enzyme: Taz1p (N1NWI7)